Pentose and glucuronate interconversions in an organism or community that the file does not name
Subsystem of unknown_taxon_SEED_model (freiburgermsu/CommScores), a genome-scale metabolic model of an organism or community that the file does not name. It holds 23 reactions and 52 genes.
The model file names no subsystems; reactions are grouped by the subsystem or pathway that their identifiers have in BiGG, VMH, KEGG or MetaCyc, so a group may be only a fragment of its pathway.

- NAD + D-Lyxitol ⇌ NADH + H+ + D-Lyxulose in the cytosol. D-arabinitol:NAD 4-oxidoreductase (EC 1.1.1.11), encoded by BI_S3_assembly.RAST.CDS.2986 or BI_S3_assembly.RAST.CDS.2986_mRNA.
- ATP + D-Lyxulose → ADP + H+ + D-Xylulose5-phosphate in the cytosol. ATP:D-xylulose 5-phosphotransferase (EC 2.7.1.17), encoded by BI_S3_assembly.RAST.CDS.1688 or BI_S3_assembly.RAST.CDS.1688_mRNA or BI_S3_assembly.RAST.CDS.2987 or BI_S3_assembly.RAST.CDS.2987_mRNA.
- L-ribulose-5-phosphate ⇌ D-Xylulose5-phosphate in the cytosol. L-ribulose-5-phosphate 4-epimerase (EC 5.1.3.4), encoded by BI_S3_assembly.RAST.CDS.3177 or BI_S3_assembly.RAST.CDS.3177_mRNA or BI_S3_assembly.RAST.CDS.4211 or BI_S3_assembly.RAST.CDS.4211_mRNA.
- Xylose ⇌ D-Lyxulose in the cytosol. D xylose aldose ketose isomerase (EC 5.3.1.5), encoded by BI_S3_assembly.RAST.CDS.1689.
- 5-Dehydro-4-deoxy-D-glucuronate ⇌ 2,5-Diketo-3-deoxy-D-gluconate in the cytosol. 5-Dehydro-4-deoxy-D-glucuronate ketol-isomerase (EC 5.3.1.17), encoded by BI_S3_assembly.RAST.CDS.3326 or BI_S3_assembly.RAST.CDS.3326_mRNA.
- NAD + 2-keto-3-deoxygluconate ⇌ NADH + H+ + 2,5-Diketo-3-deoxy-D-gluconate in the cytosol. 2-Dehydro-3-deoxy-D-gluconate:NAD+ 5-oxidoreductase (EC 1.1.1.125, 1.1.1.127), encoded by BI_S3_assembly.RAST.CDS.2814 or BI_S3_assembly.RAST.CDS.3327.
- L-Arabinose ⇌ L-Ribulose in the cytosol. L Arabinose aldose ketose isomerase (EC 5.3.1.4), encoded by BI_S3_assembly.RAST.CDS.3178 or BI_S3_assembly.RAST.CDS.3178_mRNA.
- ATP + L-Ribulose → ADP + H+ + L-ribulose-5-phosphate in the cytosol. ATP:L-ribulose 5-phosphotransferase (EC 2.7.1.16), encoded by BI_S3_assembly.RAST.CDS.3179 or BI_S3_assembly.RAST.CDS.3179_mRNA.
- L-ribulose-5-phosphate ⇌ L-Xylulose 5-phosphate in the cytosol. L-ribulose-5-phosphate 3-epimerase (EC 5.-.-.-, 5.1.3.1, 5.1.3.22), encoded by BI_S3_assembly.RAST.CDS.3908 or BI_S3_assembly.RAST.CDS.3908_mRNA.
- UTP + Glucose-1-phosphate → PPi + UDP-glucose in the cytosol. UTP:alpha-D-glucose-1-phosphate uridylyltransferase (EC 2.7.7.9), encoded by BI_S3_assembly.RAST.CDS.1259 or BI_S3_assembly.RAST.CDS.1259_mRNA or BI_S3_assembly.RAST.CDS.2546 or BI_S3_assembly.RAST.CDS.2546_mRNA.
- H2O + 2 NAD + UDP-glucose ⇌ 2 NADH + 3 H+ + UDPglucuronate in the cytosol. UDP glucose NAD plus 6 oxidoreductase (EC 1.1.1.22), encoded by BI_S3_assembly.RAST.CDS.2556 or BI_S3_assembly.RAST.CDS.2556_mRNA.
- H+ + 3-keto-L-gulonate-6-phosphate → CO2 + L-Xylulose 5-phosphate in the cytosol. 3-dehydro-L-gulonate-6-phosphate carboxy-lyase (EC 4.1.1.85), encoded by BI_S3_assembly.RAST.CDS.3907 or BI_S3_assembly.RAST.CDS.3907_mRNA.
- D-Galacturonate ⇌ D-Tagaturonate in the cytosol. D Galacturonate aldose ketose isomerase (EC 5.3.1.12), encoded by BI_S3_assembly.RAST.CDS.2035 or BI_S3_assembly.RAST.CDS.2035_mRNA.
- NAD + D-Altronate ⇌ NADH + H+ + D-Tagaturonate in the cytosol. D-Altronate:NAD+ 3-oxidoreductase (EC 1.1.1.58), encoded by BI_S3_assembly.RAST.CDS.977 or BI_S3_assembly.RAST.CDS.977_mRNA.
- galacturonate ⇌ D-Tagaturonate in the cytosol. D-Galacturonate aldose-ketose-isomerase (EC 5.3.1.12), encoded by BI_S3_assembly.RAST.CDS.2035 or BI_S3_assembly.RAST.CDS.2035_mRNA.
- ATP + L-Lyxulose → ADP + H+ + L-Xylulose 1-phosphate in the cytosol. ATP L xylulose 1 phosphotransferase (EC 2.7.1.5), encoded by BI_S3_assembly.RAST.CDS.4043 or BI_S3_assembly.RAST.CDS.4043_mRNA.
- D-Altronate → H2O + 2-keto-3-deoxygluconate in the cytosol. D altronate hydro lyase 2 dehydro 3 deoxy D gluconate forming (EC 4.2.1.7), encoded by BI_S3_assembly.RAST.CDS.2036 or BI_S3_assembly.RAST.CDS.2036_mRNA.
- NAD + D-Mannonate ⇌ NADH + H+ + D-Fructuronate in the cytosol. D-Mannonate:NAD+ 5-oxidoreductase (EC 1.1.1.57), encoded by BI_S3_assembly.RAST.CDS.1018 or BI_S3_assembly.RAST.CDS.1018_mRNA or BI_S3_assembly.RAST.CDS.2390 or BI_S3_assembly.RAST.CDS.2390_mRNA.
- Glucuronate ⇌ D-Fructuronate in the cytosol. D glucuronate aldose ketose isomerase (EC 5.3.1.12), encoded by BI_S3_assembly.RAST.CDS.2035 or BI_S3_assembly.RAST.CDS.2035_mRNA.
- D-Mannonate → H2O + 2-keto-3-deoxygluconate in the cytosol. D-mannonate hydro-lyase (EC 4.2.1.8), encoded by BI_S3_assembly.RAST.CDS.1024 or BI_S3_assembly.RAST.CDS.1024_mRNA or BI_S3_assembly.RAST.CDS.2391 or BI_S3_assembly.RAST.CDS.2391_mRNA or BI_S3_assembly.RAST.CDS.3024 or BI_S3_assembly.RAST.CDS.3024_mRNA.
- NAD + Ribitol ⇌ NADH + H+ + D-Ribulose in the cytosol. Ribitol:NAD+ 2-oxidoreductase (EC 1.1.1.56), encoded by BI_S3_assembly.RAST.CDS.2983 or BI_S3_assembly.RAST.CDS.2983_mRNA.
- ATP + D-Ribulose → ADP + H+ + D-Ribulose5-phosphate in the cytosol. ATP:D-ribulose 5-phosphotransferase (EC 2.7.1.16, 2.7.1.47), encoded by (BI_S3_assembly.RAST.CDS.3179 or BI_S3_assembly.RAST.CDS.3179_mRNA) or (BI_S3_assembly.RAST.CDS.2982 or BI_S3_assembly.RAST.CDS.2982_mRNA).
- L-Lyxulose ⇌ L-Lyxose in the cytosol. L lyxose aldose ketose isomerase (EC 5.3.1.-), encoded by BI_S3_assembly.RAST.CDS.4044.

Genes: BI_S3_assembly.RAST.CDS.2986, BI_S3_assembly.RAST.CDS.2986_mRNA, BI_S3_assembly.RAST.CDS.2556, BI_S3_assembly.RAST.CDS.2556_mRNA, BI_S3_assembly.RAST.CDS.1688, BI_S3_assembly.RAST.CDS.1688_mRNA, BI_S3_assembly.RAST.CDS.2987, BI_S3_assembly.RAST.CDS.2987_mRNA, BI_S3_assembly.RAST.CDS.3177, BI_S3_assembly.RAST.CDS.3177_mRNA, BI_S3_assembly.RAST.CDS.4211, BI_S3_assembly.RAST.CDS.4211_mRNA, BI_S3_assembly.RAST.CDS.3179, BI_S3_assembly.RAST.CDS.3179_mRNA, BI_S3_assembly.RAST.CDS.2982, BI_S3_assembly.RAST.CDS.2982_mRNA, BI_S3_assembly.RAST.CDS.3326, BI_S3_assembly.RAST.CDS.3326_mRNA, BI_S3_assembly.RAST.CDS.3178, BI_S3_assembly.RAST.CDS.3178_mRNA, BI_S3_assembly.RAST.CDS.1689, BI_S3_assembly.RAST.CDS.1259, BI_S3_assembly.RAST.CDS.1259_mRNA, BI_S3_assembly.RAST.CDS.2546, BI_S3_assembly.RAST.CDS.2546_mRNA, BI_S3_assembly.RAST.CDS.3907, BI_S3_assembly.RAST.CDS.3907_mRNA, BI_S3_assembly.RAST.CDS.2814, BI_S3_assembly.RAST.CDS.3327, BI_S3_assembly.RAST.CDS.2035, BI_S3_assembly.RAST.CDS.2035_mRNA, BI_S3_assembly.RAST.CDS.977, BI_S3_assembly.RAST.CDS.977_mRNA, BI_S3_assembly.RAST.CDS.4043, BI_S3_assembly.RAST.CDS.4043_mRNA, BI_S3_assembly.RAST.CDS.3908, BI_S3_assembly.RAST.CDS.3908_mRNA, BI_S3_assembly.RAST.CDS.2036, BI_S3_assembly.RAST.CDS.2036_mRNA, BI_S3_assembly.RAST.CDS.1018, BI_S3_assembly.RAST.CDS.1018_mRNA, BI_S3_assembly.RAST.CDS.2390, BI_S3_assembly.RAST.CDS.2390_mRNA, BI_S3_assembly.RAST.CDS.1024, BI_S3_assembly.RAST.CDS.1024_mRNA, BI_S3_assembly.RAST.CDS.2391, BI_S3_assembly.RAST.CDS.2391_mRNA, BI_S3_assembly.RAST.CDS.3024, BI_S3_assembly.RAST.CDS.3024_mRNA, BI_S3_assembly.RAST.CDS.2983, BI_S3_assembly.RAST.CDS.2983_mRNA, BI_S3_assembly.RAST.CDS.4044